L-threonine degradation I in an organism or community that the file does not name
Subsystem of filtered-Reactions.tbl (DriesClose/Validation-PaRMMoSaHN), a genome-scale metabolic model of an organism or community that the file does not name. It holds 3 reactions and 4 genes.

reaction | equation | compartment | EC | gene rule | PMID
L-serine ammonia-lyase | L-Serine -> Pyruvate + NH3 | cytosol | 4.3.1.17, 4.2.1.13 | OCPOBL_05135 | -
L-threonine ammonia-lyase (2-oxobutanoate-forming) | L-Threonine -> NH3 + 2-Oxobutyrate | cytosol | 4.3.1.19, 4.2.1.16 | OCPOBL_05135 | -
ATP:branched-chain-fatty-acid 1-phosphotransferase | H+ + ATP + Isobutyrate <-> ADP + 2-Methylpropionyl phosphate | cytosol | 2.7.2.7, 2.7.2.1, 2.7.2.15, 2.7.2.14 | OCPOBL_05090 or OCPOBL_18940 or OCPOBL_21670 | -